One subsystem of iCN718 strain model 470.2931, a genome-scale metabolic model of Acinetobacter baumannii strain 470.2931: 14 reactions and 15 genes.

1. Glutamine phosphoribosyldiphosphate amidotransferase, EC 2.4.2.14
   L-Glutamine + H2O + 5-Phospho-alpha-D-ribose 1-diphosphate → L-Glutamate + Diphosphate + 5-Phospho-beta-D-ribosylamine  (cytosol)
   Genes: ABAYE1280

2. Phosphoribosylamine---glycine ligase, EC 6.3.4.13
   ATP C10H12N5O13P3 + Glycine + 5-Phospho-beta-D-ribosylamine ⇌ ADP C10H12N5O10P2 + N1-(5-Phospho-D-ribosyl)glycinamide + 2 H+ + Phosphate  (cytosol)
   Genes: ABAYE1366

3. Phosphoribosylglycinamide formyltransferase, EC 2.1.2.2
   10-Formyltetrahydrofolate + N1-(5-Phospho-D-ribosyl)glycinamide → N2-Formyl-N1-(5-phospho-D-ribosyl)glycinamide + H+ + 5,6,7,8-Tetrahydrofolate  (cytosol)
   Genes: ABAYE0888 or ABAYE2179

4. Phosphoribosylformylglycinamidine synthase, EC 6.3.5.3
   ATP C10H12N5O13P3 + N2-Formyl-N1-(5-phospho-D-ribosyl)glycinamide + L-Glutamine + H2O → ADP C10H12N5O10P2 + 2-(Formamido)-N1-(5-phospho-D-ribosyl)acetamidine + L-Glutamate + H+ + Phosphate  (cytosol)
   Genes: ABAYE0912

5. Phosphoribosylformylglycinamidine cyclo-ligase, EC 6.3.3.1
   ATP C10H12N5O13P3 + 2-(Formamido)-N1-(5-phospho-D-ribosyl)acetamidine → ADP C10H12N5O10P2 + 5-amino-1-(5-phospho-D-ribosyl)imidazole + Phosphate  (cytosol)
   Genes: ABAYE0889

6. Phosphoribosylaminoimidazole carboxylase  ATP dependent
   5-amino-1-(5-phospho-D-ribosyl)imidazole + ATP C10H12N5O13P3 + CO2 + H2O → 5-amino-1-(5-phospho-D-ribosyl)imidazole-4-carboxylate + ADP C10H12N5O10P2 + 2 H+ + Phosphate  (cytosol)
   Genes: ABAYE3871 and ABAYE3872

7. Phosphoribosylaminoimidazolesuccinocarboxamide synthase, EC 6.3.2.6
   5-amino-1-(5-phospho-D-ribosyl)imidazole-4-carboxylate + L-Aspartate + ATP C10H12N5O13P3 ⇌ (S)-2-[5-Amino-1-(5-phospho-D-ribosyl)imidazole-4-carboxamido]succinate + ADP C10H12N5O10P2 + H+ + Phosphate  (cytosol)
   Genes: ABAYE0056

8. Adenylosuccinate lyase, EC 4.3.2.2
   (S)-2-[5-Amino-1-(5-phospho-D-ribosyl)imidazole-4-carboxamido]succinate ⇌ 5-Amino-1-(5-Phospho-D-ribosyl)imidazole-4-carboxamide + Fumarate  (cytosol)
   Genes: ABAYE1039

9. Phosphoribosylaminoimidazolecarboxamide formyltransferase, EC 2.1.2.3
   10-Formyltetrahydrofolate + 5-Amino-1-(5-Phospho-D-ribosyl)imidazole-4-carboxamide ⇌ 5-Formamido-1-(5-phospho-D-ribosyl)imidazole-4-carboxamide + 5,6,7,8-Tetrahydrofolate  (cytosol)
   Genes: ABAYE1367

10. IMP cyclohydrolase, EC 2.1.2.3, 3.5.4.10
   H2O + IMP ⇌ 5-Formamido-1-(5-phospho-D-ribosyl)imidazole-4-carboxamide  (cytosol)
   Genes: ABAYE1367

11. Adenylsuccinate lyase, EC 4.3.2.2
   N6-(1,2-Dicarboxyethyl)-AMP ⇌ AMP C10H12N5O7P + Fumarate  (cytosol)
   Genes: ABAYE1039

12. Adenylosuccinate synthase, EC 6.3.4.4
   L-Aspartate + GTP C10H12N5O14P3 + IMP → N6-(1,2-Dicarboxyethyl)-AMP + GDP C10H12N5O11P2 + 2 H+ + Phosphate  (cytosol)
   Genes: ABAYE2592

13. IMP dehydrogenase, EC 1.1.1.205
   H2O + IMP + Nicotinamide adenine dinucleotide → H+ + Nicotinamide adenine dinucleotide - reduced + Xanthosine 5'-phosphate  (cytosol)
   Genes: ABAYE0166

14. GMP synthase, EC 6.3.5.2
   ATP C10H12N5O13P3 + L-Glutamine + H2O + Xanthosine 5'-phosphate → AMP C10H12N5O7P + L-Glutamate + GMP C10H12N5O8P + 2 H+ + Diphosphate  (cytosol)
   Genes: ABAYE1456 or ABAYE3740

Genes: ABAYE1280, ABAYE1366, ABAYE0888, ABAYE2179, ABAYE0912, ABAYE0889, ABAYE3871, ABAYE3872, ABAYE0056, ABAYE1039, ABAYE1367, ABAYE2592, ABAYE0166, ABAYE1456, ABAYE3740

Subsystem: Purine metabolism (De novo)